A KEGG organism pathway
Organism: Achromobacter xylosoxidans NH44784-1996 (Prokaryotes > Bacteria > Betaproteobacteria > Achromobacter)
Genes are placed on KEGG's reference pathway by orthology. The organism may not use every step.

[Reactions]
Naphthalene => cis-1,2-Dihydronaphthalene-1,2-diol. Naphthalene + Oxygen + NADH + H+ <=> cis-1,2-Dihydronaphthalene-1,2-diol + NAD+ (R02968, EC 1.14.12.12). Catalysed by naphthalene 1,2-dioxygenase ferredoxin component: NH44784_011931.
Salicylate => 2,5-Dihydroxybenzoate. Salicylate + NADH + Oxygen + H+ <=> 2,5-Dihydroxybenzoate + NAD+ + H2O (R07709, EC 1.14.13.172). Catalysed by naphthalene 1,2-dioxygenase ferredoxin component: NH44784_011931; salicylate 5-hydroxylase large subunit: NH44784_011911; salicylate 5-hydroxylase small subunit: NH44784_011921.
Salicylate => 2,5-Dihydroxybenzoate. Salicylate + NADPH + Oxygen + H+ <=> 2,5-Dihydroxybenzoate + NADP+ + H2O (R07710, EC 1.14.13.172). Catalysed by naphthalene 1,2-dioxygenase ferredoxin component: NH44784_011931; salicylate 5-hydroxylase large subunit: NH44784_011911; salicylate 5-hydroxylase small subunit: NH44784_011921.
1-Methylnaphthalene => cis-1,2-Dihydroxy-1,2-dihydro-8-methylnaphthalene. 1-Methylnaphthalene + Oxygen + NADH + H+ <=> cis-1,2-Dihydroxy-1,2-dihydro-8-methylnaphthalene + NAD+ (R06909, EC 1.14.12.12). Catalysed by naphthalene 1,2-dioxygenase ferredoxin component: NH44784_011931.
1-Hydroxymethylnaphthalene => 1-Naphthaldehyde. 1-Hydroxymethylnaphthalene + NAD+ <=> 1-Naphthaldehyde + NADH + H+ (R06917, EC 1.1.1.1). Catalysed by S-(hydroxymethyl)glutathione dehydrogenase / alcohol dehydrogenase: NH44784_010221, NH44784_019071; alcohol dehydrogenase, propanol-preferring: NH44784_035261, NH44784_045991, NH44784_047591.
(2-Naphthyl)methanol => 2-Naphthaldehyde. (2-Naphthyl)methanol + NAD+ <=> 2-Naphthaldehyde + NADH + H+ (R06927, EC 1.1.1.1). Catalysed by S-(hydroxymethyl)glutathione dehydrogenase / alcohol dehydrogenase: NH44784_010221, NH44784_019071; alcohol dehydrogenase, propanol-preferring: NH44784_035261, NH44784_045991, NH44784_047591.
(2-Naphthyl)methanol => cis-1,2-Dihydroxy-1,2-dihydro-7-hydroxymethylnaphthalene. (2-Naphthyl)methanol + Oxygen + NADH + H+ <=> cis-1,2-Dihydroxy-1,2-dihydro-7-hydroxymethylnaphthalene + NAD+ (R06930, EC 1.14.12.12). Catalysed by naphthalene 1,2-dioxygenase ferredoxin component: NH44784_011931.
2-Methylnaphthalene => cis-1,2-Dihydroxy-1,2-dihydro-7-methylnaphthalene. 2-Methylnaphthalene + Oxygen + NADH + H+ <=> cis-1,2-Dihydroxy-1,2-dihydro-7-methylnaphthalene + NAD+ (R06937, EC 1.14.12.12). Catalysed by naphthalene 1,2-dioxygenase ferredoxin component: NH44784_011931.

Name of this pathway: Naphthalene degradation - Achromobacter xylosoxidans NH44784-1996
KEGG pathway axo00626
Class: Metabolism > Xenobiotics biodegradation and metabolism
